One subsystem of AGORA2 Enterococcus gilvus CR1, a genome-scale metabolic model of Enterococcus gilvus CR1, version 2.01: 3 reactions and 1 gene.

reaction | equation | compartment | EC | gene rule | PMID
Aminobutyraldehyde Dehydrogenase | 4-Aminobutanal + H2O + NAD+ -> 4-Aminobutanoate + 2 H+ + NADH | cytosol | 1.2.1.-, 1.2.1.19, 1.2.1.3 | EGCR1_RS12720 | -
4-Aminobutyraldehyde:nad[c]+ oxidoreductase | 4-Aminobutanal + H2O + NADP+ <-> 4-Aminobutanoate + 2 H+ + NADPH | cytosol | 1.2.1.3 | EGCR1_RS12720 | -
Beta-Aminopropion Aldehyde:NAD+ Oxidoreductase | beta-Aminopropion aldehyde + H2O + NAD+ -> beta-alanine + 2 H+ + NADH | cytosol | - | EGCR1_RS12720 | -

Subsystem: Beta-alanine metabolism